Drug metabolism in Homo sapiens (part 1 of 4)
Subsystem of blankName (saracardoso/Metabolic_Models), a genome-scale metabolic model of Homo sapiens. It holds 572 reactions and 55 genes.

reaction | equation | compartment | EC | gene rule | PMID
uptake of 1-OH-midazolam-glucuronide into hepatocytes | 1'-OH-midazolam-glucuronide [extracellular] → 1'-OH-midazolam-glucuronide [cytosol] | several | - | - | 17498391 Closed in the default model.
beta oxidation of 3-S-hydroxy-pravastatin-CoA to tatranor-CoA derivative in hepatocytes, mitochondria | 2 CoA + 2 FAD + 2 H2O + 2 NAD+ + 3'-S-hydroxy-pravastatin-CoA → 2 acetyl-CoA + 2 FADH2 + 2 H+ + 2 NADH + O2 + 3'-S-hydroxy-pravastatin-tetranor-CoA | mitochondria | 1.3.99.-, 4.2.1.17, 1.1.1.211, 2.3.1.16 | ACADVL or HADHA or HADHB | 1680649
3HPVSTETCOAitm | 3'-S-hydroxy-pravastatin-tetranor-CoA [mitochondria] ⇌ 3'-S-hydroxy-pravastatin-tetranor-CoA [cytosol] | several | - | - | -
3HPVSTEThc | H2O + 3'-S-hydroxy-pravastatin-tetranor-CoA → CoA + H+ + 3'-S-hydroxy-pravastatin-tetranor | cytosol | - | - | -
efflux of 3-S-hydroxy-pravastatin-tetranor into bile | ATP [cytosol] + H2O [cytosol] + 3'-S-hydroxy-pravastatin-tetranor [cytosol] → ADP [cytosol] + H+ [cytosol] + Pi [cytosol] + 3'-S-hydroxy-pravastatin-tetranor [extracellular] | several | - | ABCC2 or ABCB11 or ABCG2 | 16714062, 17177112 Closed in the default model.
exit of 3-S-hydroxy-pravastatin-tetranor into hepatic vein | 3'-S-hydroxy-pravastatin-tetranor [cytosol] ⇌ 3'-S-hydroxy-pravastatin-tetranor [extracellular] | several | - | - | 1680649, 11192473, 9804052, 16714062, 18563955
formation of 3-methoxy-acetaminophen in hepatocytes | SAM + 3-hydroxy-acetaminophen → H+ + SAH + 3-methoxy-acetaminophen | cytosol | - | - | 6705983, 3936286, 12418493 Closed in the default model.
sulphation of 3-methoxy-acetaminophen in hepatocytes | PAPS + SAH + 3-methoxy-acetaminophen → PAP + SAM + sulphate-conjugate-3-methoxy-acetaminophen | cytosol | - | - | 1026559, 11215692 Closed in the default model.
efflux of sulphate-conjugate-3-methoxy-acetaminophen into hepatic vein | ATP [cytosol] + H2O [cytosol] + sulphate-conjugate-3-methoxy-acetaminophen [cytosol] → ADP [cytosol] + H+ [cytosol] + Pi [cytosol] + sulphate-conjugate-3-methoxy-acetaminophen [extracellular] | several | - | - | 1026559, 11215692 Closed in the default model.
3MEACMPitr | 3-methoxy-acetaminophen [cytosol] → 3-methoxy-acetaminophen [endoplasmic reticulum] | several | - | - | - Closed in the default model.
glucuronidation of 3-methoxy-acetaminophen in hepatocytes | SAH + UDP-glucuronate + 3-methoxy-acetaminophen → SAM + UDP + glucuronide-conjugate of 3-methoxy-acetaminophen | endoplasmic reticulum | 2.4.1.17 | UGT1A6 or UGT1A9 or UGT1A1 | 1026559, 11215692 Closed in the default model.
efflux of 3-OH-acetaminophen into hepatic vein | ATP [cytosol] + H2O [cytosol] + 3-hydroxy-acetaminophen [cytosol] → ADP [cytosol] + H+ [cytosol] + Pi [cytosol] + 3-hydroxy-acetaminophen [extracellular] | several | - | - | 1026559, 11215692 Closed in the default model.
oxidation of 3-alpha-iso-pravastatin to 5,6-epoxy-3-alpha-iso-pravastatin in hepatocytes | H+ + NADPH + O2 + 3-alpha-iso-pravastatin → H2O + NADP+ + 5,6-epoxy-3-alpha-iso-pravastatin | endoplasmic reticulum | 1.14.13.- | CYP3A4 | 9929499, 1680649, 9804052, 11192474 Closed in the default model.
56EPPVSitr | 5,6-epoxy-3-alpha-iso-pravastatin [endoplasmic reticulum] → 5,6-epoxy-3-alpha-iso-pravastatin [cytosol] | several | - | - | - Closed in the default model.
efflux of 5,6-epoxy-3-alpha-iso-pravastatin into bile | ATP [cytosol] + H2O [cytosol] + 5,6-epoxy-3-alpha-iso-pravastatin [cytosol] → ADP [cytosol] + H+ [cytosol] + Pi [cytosol] + 5,6-epoxy-3-alpha-iso-pravastatin [extracellular] | several | - | ABCC2 or ABCB11 or ABCG2 | 16714062, 17177112 Closed in the default model.
exit of 5,6-epoxy-3-alpha-iso-pravastatin into hepatic vein | 5,6-epoxy-3-alpha-iso-pravastatin [cytosol] → 5,6-epoxy-3-alpha-iso-pravastatin [extracellular] | several | - | - | 1680649, 11192473, 9804052, 16714062, 18563955 Closed in the default model.
exit of 5-hydroxy-fluvastatin-glucuronide into hepatic vein for excretion in urine | 5-hydroxy-fluvastatin-glucuronide [cytosol] → 5-hydroxy-fluvastatin-glucuronide [extracellular] | several | - | - | 8104114, 11368292 Closed in the default model.
conversion of 6-beta-carboxy simvastatin lactone to acid form | H2O + 6'-beta-carboxy-simvastatin-lactone form → H+ + 6'-beta-carboxy-simvastatin-acid form | cytosol | 3.1.1.2 | PON3 | 1976071, 9321523 Closed in the default model.
efflux of 6-beta-carboxy-simvastatin-acid form into bile | ATP [cytosol] + H2O [cytosol] + 6'-beta-carboxy-simvastatin-acid form [cytosol] → ADP [cytosol] + H+ [cytosol] + Pi [cytosol] + 6'-beta-carboxy-simvastatin-acid form [extracellular] | several | - | - | - Closed in the default model.
uptake of 6-beta-hydroxy-lovastatin by hepatocytes | 6'-beta-hydroxy-lovastatin lactone form [extracellular] ⇌ 6'-beta-hydroxy-lovastatin lactone form [cytosol] | several | - | - | 16714062, 19785645
conversion of lactone form of 6-beta-hydroxy-lovastatin to acid form | H2O + 6'-beta-hydroxy-lovastatin lactone form → H+ + 6'-beta-hydroxy-lovastatin-acid form | cytosol | 3.1.1.2 | PON3 | 7905377
acid catalyzed rearrangement of 6-beta-hydroxy-lovastatin-acid form | 6'-beta-hydroxy-lovastatin-acid form → 3'-hydroxy-iso-delta-4',5'-hydroxy acid form of lovastatin | cytosol | - | - | 7905377
release of 3-hydroxy-iso-delta-4,5-hydroxy acid form of lovastatin into bile | ATP [cytosol] + H2O [cytosol] + 3'-hydroxy-iso-delta-4',5'-hydroxy acid form of lovastatin [cytosol] → ADP [cytosol] + H+ [cytosol] + Pi [cytosol] + 3'-hydroxy-iso-delta-4',5'-hydroxy acid form of lovastatin [extracellular] | several | - | ABCB1 | -
conversion of 6-beta-hydroxy-methyl simvastatin lactone to acid form | H2O + 6'-beta-hydroxy-methyl-simvastatin-lactone form → H+ + 6'-beta-hydroxy-methyl-simvastatin-acid form | cytosol | 3.1.1.2 | PON3 | 1976071, 9321523 Closed in the default model.
efflux of 6-beta-hydroxy-methyl-simvastatin-acid into bile | ATP [cytosol] + H2O [cytosol] + 6'-beta-hydroxy-methyl-simvastatin-acid form [cytosol] → ADP [cytosol] + H+ [cytosol] + Pi [cytosol] + 6'-beta-hydroxy-methyl-simvastatin-acid form [extracellular] | several | - | - | - Closed in the default model.
uptake of 6-exomethylene-lovastatin by hepatocytes | 6'-exomethylene-lovastatin lactone form [extracellular] ⇌ 6'-exomethylene-lovastatin lactone form [cytosol] | several | - | - | 16714062, 19785645
conversion of lactone form of 6-exomethylene-lovastatin to acid form | H2O + 6'-exomethylene-lovastatin lactone form → H+ + 6'-exomethylene-lovastatin-acid form | cytosol | 3.1.1.2 | PON3 | 9929499, 15772423, 1929403
release of 6-exomethylene-lovastatin-acid form into bile | ATP [cytosol] + H2O [cytosol] + 6'-exomethylene-lovastatin-acid form [cytosol] → ADP [cytosol] + H+ [cytosol] + Pi [cytosol] + 6'-exomethylene-lovastatin-acid form [extracellular] | several | - | ABCB1 | -
exit of 6-hydroxy-fluvastatin-glucuronide into hepatic vein for excretion in urine | 6-hydroxy-fluvastatin-glucuronide [cytosol] → 6-hydroxy-fluvastatin-glucuronide [extracellular] | several | - | - | 8104114, 11368292 Closed in the default model.
efflux of 6-hydroxy-fluvastatin into bile for excretion into faeces | ATP [cytosol] + H2O [cytosol] + 6-hydroxy-fluvastatin [cytosol] → ADP [cytosol] + H+ [cytosol] + Pi [cytosol] + 6-hydroxy-fluvastatin [extracellular] | several | - | - | - Closed in the default model.
oxidation of 3-alpha-iso-pravastatin to 7-hydroxy-3-alpha-iso-pravastatin in hepatocytes | H+ + NADPH + O2 + 3-alpha-iso-pravastatin → H2O + NADP+ + 7-hydroxy-3-alpha-iso-pravastatin | endoplasmic reticulum | 1.14.13.- | CYP3A4 | 9929499, 1680649, 9804052, 11192474 Closed in the default model.
7HPVSitr | 7-hydroxy-3-alpha-iso-pravastatin [endoplasmic reticulum] → 7-hydroxy-3-alpha-iso-pravastatin [cytosol] | several | - | - | - Closed in the default model.
efflux of 7-hydroxy-3-alpha-iso-pravastatin into bile | ATP [cytosol] + H2O [cytosol] + 7-hydroxy-3-alpha-iso-pravastatin [cytosol] → ADP [cytosol] + H+ [cytosol] + Pi [cytosol] + 7-hydroxy-3-alpha-iso-pravastatin [extracellular] | several | - | ABCC2 or ABCB11 or ABCG2 | 16714062, 17177112 Closed in the default model.
exit of 7-hydroxy-3-alpha-iso-pravastatin into hepatic vein | 7-hydroxy-3-alpha-iso-pravastatin [cytosol] → 7-hydroxy-3-alpha-iso-pravastatin [extracellular] | several | - | - | 1680649, 11192473, 9804052, 16714062, 18563955 Closed in the default model.
uptake of allopurinol by the enterocytes | H+ [extracellular] + allopurinol [extracellular] → H+ [cytosol] + allopurinol [cytosol] | several | - | SLC28A3 | 17655371 Closed in the default model.
oxidation of allopurinol to oxypurinol in hepatocytes | H2O + O2 + allopurinol → H2O2 + oxypurinol | cytosol | 1.17.3.2, 1.2.3.1 | AOX1 or XDH | 17655371
conjugation of oxypurinol to oxypurinol-1-riboside | oxypurinol + udp-ribose → H+ + UDP + oxypurinol-1-riboside | cytosol | - | - | 17655371 Closed in the default model.
release of oxypurinol-1-riboside into hepatic vein | oxypurinol-1-riboside [cytosol] → oxypurinol-1-riboside [extracellular] | several | - | - | 17655371 Closed in the default model.
conjugation of oxypurinol to oxypurinol-7-riboside | oxypurinol + udp-ribose → H+ + UDP + oxypurinol-7-riboside | cytosol | - | - | 17655371 Closed in the default model.
release of oxypurinol-7-riboside into hepatic vein | oxypurinol-7-riboside [cytosol] → oxypurinol-7-riboside [extracellular] | several | - | - | 17655371 Closed in the default model.
uptake of oxypurinol by hepatocytes | oxypurinol [extracellular] ⇌ oxypurinol [cytosol] | several | - | SLC22A7 | 17655371
release of oxypurinol into portal blood | H+ [cytosol] + oxypurinol [cytosol] → H+ [extracellular] + oxypurinol [extracellular] | several | - | - | 17655371 Closed in the default model.
uptake of allopurinol by the hepatocytes | allopurinol [extracellular] ⇌ allopurinol [cytosol] | several | - | SLC22A7 | 17655371
uptake of allopurinol by the enterocytes | Na+ [extracellular] + allopurinol [extracellular] → Na+ [cytosol] + allopurinol [cytosol] | several | - | SLC28A2 or SLC28A1 or SLC28A3 | 14625347, 17722647 Closed in the default model.
efflux of AM1Ac-cyclosporine into hepatic vein | AM1Ac (cyclosporine) [cytosol] → AM1Ac (cyclosporine) [extracellular] | several | - | - | 1788988, 8361996, 8595701, 3276417 Closed in the default model.
efflux of AM1c-glucuronide into bile | ATP [cytosol] + H2O [cytosol] + AM1c-glucuronide (cyclosporine) [cytosol] → ADP [cytosol] + H+ [cytosol] + Pi [cytosol] + AM1c-glucuronide (cyclosporine) [extracellular] | several | - | - | 8361996, 8595701, 3276417, 1788988 Closed in the default model.
release of S-carboxy ibuprofen glucuronide into hepatic vein | S-carboxy ibuprofen glucuronide [cytosol] ⇌ S-carboxy ibuprofen glucuronide [extracellular] | several | - | - | 9515184
de-lactonization of cerivastatin-M31 to cerivastatin-M23 in hepatocytes | H+ + H2O + SAH + cerivastatin-M31 → SAM + cerivastatin-M23 | cytosol | - | - | 9172950, 11950779, 15801541 Closed in the default model.
efflux of cerivastatin-M23 into bile | ATP [cytosol] + H2O [cytosol] + cerivastatin-M23 [cytosol] → ADP [cytosol] + H+ [cytosol] + Pi [cytosol] + cerivastatin-M23 [extracellular] | several | - | ABCG2 | - Closed in the default model.
exit of cerivastatin-M23 into hepatic vein | cerivastatin-M23 [cytosol] → cerivastatin-M23 [extracellular] | several | - | - | 10976657 Closed in the default model.
exit of deoxy-fluvastatin-dinor into hepatic vein for excretion in urine | deoxy-fluvastatin-dinor [cytosol] → deoxy-fluvastatin-dinor [extracellular] | several | - | - | 8104114, 11368292 Closed in the default model.
efflux of N-desisopropyl-fluvastatin into bile for excretion into faeces | ATP [cytosol] + H2O [cytosol] + N-desisopropyl-fluvastatin [cytosol] → ADP [cytosol] + H+ [cytosol] + Pi [cytosol] + N-desisopropyl-fluvastatin [extracellular] | several | - | - | - Closed in the default model.
efflux of 31-O-Desmethyl,19-Hydroxy,37, 39-Epoxy-tacrolimus into bile | ATP [cytosol] + H2O [cytosol] + 31-O-Desmethyl,19-Hydroxy,37, 39-Epoxy-tacrolimus [cytosol] → ADP [cytosol] + H+ [cytosol] + Pi [cytosol] + 31-O-Desmethyl,19-Hydroxy,37, 39-Epoxy-tacrolimus [extracellular] | several | - | - | 10348790, 17965516, 12190331, 7534100 Closed in the default model.
exit of 31-O-Desmethyl,19-Hydroxy,37, 39-Epoxy-tacrolimus into hepatic vein | 31-O-Desmethyl,19-Hydroxy,37, 39-Epoxy-tacrolimus [cytosol] → 31-O-Desmethyl,19-Hydroxy,37, 39-Epoxy-tacrolimus [extracellular] | several | - | - | 10348790, 17965516, 12190331, 7534100 Closed in the default model.
exit of des-isopropyl-dihydro-fluvastatin-tetranor-glucuronide into hepatic vein for excretion in urine | des-isopropyl-dihydro-fluvastatin-tetranor-glucuronide [cytosol] → des-isopropyl-dihydro-fluvastatin-tetranor-glucuronide [extracellular] | several | - | - | 8104114, 11368292 Closed in the default model.
exit of des-isopropyl-dihydro-fluvastatin-tetranor into hepatic vein for excretion in urine | des-isopropyl-dihydro-fluvastatin-tetranor [cytosol] → des-isopropyl-dihydro-fluvastatin-tetranor [extracellular] | several | - | - | 8104114, 11368292 Closed in the default model.
efflux of glucuronide-conjugate of 3-methoxy-acetaminophen into hepatic vein | ATP [cytosol] + H2O [cytosol] + glucuronide-conjugate of 3-methoxy-acetaminophen [cytosol] → ADP [cytosol] + H+ [cytosol] + Pi [cytosol] + glucuronide-conjugate of 3-methoxy-acetaminophen [extracellular] | several | - | - | 1026559, 11215692 Closed in the default model.
efflux of glucuronide-thiomethyl-acetaminophen conjugate into hepatic vein | ATP [cytosol] + H2O [cytosol] + glucuronide-thiomethyl-acetaminophen conjugate [cytosol] → ADP [cytosol] + H+ [cytosol] + Pi [cytosol] + glucuronide-thiomethyl-acetaminophen conjugate [extracellular] | several | - | - | 1026559, 11215692 Closed in the default model.
uptake of ibuprofen-R into hepatocytes | urate [cytosol] + ibuprofen-R [extracellular] ⇌ urate [extracellular] + ibuprofen-R [cytosol] | several | - | - | 9918568, 21389119, 10462545, 18309312, 12883891
thioesterification of ibuprofen_R in hepatocytes | ATP + CoA + ibuprofen-R → AMP + PPi + ibuprofen-CoA-R form | cytosol | 6.2.1.3 | ACSL1 | 10725307, 1859831, 8381432, 18988084
chiral conversion of R to S form of iburpofen in hepatocytes | ibuprofen-CoA-R form ⇌ ibuprofen-CoA-S form | cytosol | 5.1.99.4 | AMACR | 8381432, 19949916
hydrolysis of ibuprofen-CoA in hepatocytes | H2O + ibuprofen-CoA-S form → CoA + H+ + ibuprofen-S | cytosol | 3.1.2.2, 3.1.2.27, 3.1.2.- | ACOT8 or ACOT2 or ACOT11 or ACOT4 | 9299485
biliary excretion of ibuprofen from hepatocytes | ATP [cytosol] + H2O [cytosol] + ibuprofen-S [cytosol] → ADP [cytosol] + H+ [cytosol] + Pi [cytosol] + ibuprofen-S [extracellular] | several | - | - | 20032540 Closed in the default model.
uptake of ibuprofen-S into hepatocytes | urate [cytosol] + ibuprofen-S [extracellular] → urate [extracellular] + ibuprofen-S [cytosol] | several | - | - | 9918568, 21389119, 10462545, 18309312, 12883891 Closed in the default model.
IBUP_Sitr | ibuprofen-S [cytosol] ⇌ ibuprofen-S [endoplasmic reticulum] | several | - | - | -
glucuronidation of ibuprofen in hepatocytes | UDP-glucuronate + ibuprofen-S → UDP + ibuprofen acyl glucuronide | endoplasmic reticulum | 2.4.1.17 | UGT2B7 or UGT1A9 or UGT1A3 | 21862693, 11154740, 10836148, 20926620
IBUPGLUCitr | ibuprofen acyl glucuronide [endoplasmic reticulum] ⇌ ibuprofen acyl glucuronide [cytosol] | several | - | - | -
uptake of ibuprofen acyl glucuronide into hepatocytes | ibuprofen acyl glucuronide [extracellular] ⇌ ibuprofen acyl glucuronide [cytosol] | several | - | - | -
release of iboprofen acyl glucuronides into the portal blood | ATP [cytosol] + H2O [cytosol] + ibuprofen acyl glucuronide [cytosol] → ADP [cytosol] + H+ [cytosol] + Pi [cytosol] + ibuprofen acyl glucuronide [extracellular] | several | - | - | 19889793 Closed in the default model.
oxidation of S-ibuprofen to 1-hydroxy ibuprofen | H+ + NADPH + O2 + ibuprofen-S → H2O + NADP+ + 1-hydroxy S-ibuprofen | endoplasmic reticulum | 1.14.13.- | CYP2C9 | 12296989 Closed in the default model.
glucuronidation of 1-hydroxy ibuprofen | UDP-glucuronate + 1-hydroxy S-ibuprofen → UDP + 1-hydroxy S-ibuprofen-glucuronide | endoplasmic reticulum | 2.4.1.17 | UGT2B7 or UGT1A9 or UGT1A3 | 9515184
1HIBUPGLUitr | 1-hydroxy S-ibuprofen-glucuronide [endoplasmic reticulum] ⇌ 1-hydroxy S-ibuprofen-glucuronide [cytosol] | several | - | - | -
release of 1-hydroxy S-ibuprofen-glucuronide into hepatic vein | 1-hydroxy S-ibuprofen-glucuronide [cytosol] ⇌ 1-hydroxy S-ibuprofen-glucuronide [extracellular] | several | - | - | 9515184
1HIBUP_Sitr | 1-hydroxy S-ibuprofen [endoplasmic reticulum] ⇌ 1-hydroxy S-ibuprofen [cytosol] | several | - | - | -
release of 1-hydroxy-ibuprofen into hepatic vein | 1-hydroxy S-ibuprofen [cytosol] ⇌ 1-hydroxy S-ibuprofen [extracellular] | several | - | - | 9515184
oxidation of S-ibuprofen to 2-hydroxy-ibuprofen in heaptocytes | H+ + NADPH + O2 + ibuprofen-S → H2O + NADP+ + 2-hydroxy-S-ibuprofen | endoplasmic reticulum | 1.14.13.-, 1.14.14.1 | CYP2C9 or CYP2C8 or CYP3A4 or CYP2C19 | 9296349, 12296989, 18787056 Closed in the default model.
glucuronidation of S-2-hydroxy ibuprofen | UDP-glucuronate + 2-hydroxy-S-ibuprofen → UDP + 2-hydroxy S-ibuprofen-glucuronide | endoplasmic reticulum | 2.4.1.17 | UGT2B7 or UGT1A9 or UGT1A3 | 9515184
2HIBUPGLUC_Sitr | 2-hydroxy S-ibuprofen-glucuronide [endoplasmic reticulum] ⇌ 2-hydroxy S-ibuprofen-glucuronide [cytosol] | several | - | - | -
release of 2-hydroxy S-ibuprofen-glucuronide into hepatic vein | 2-hydroxy S-ibuprofen-glucuronide [cytosol] ⇌ 2-hydroxy S-ibuprofen-glucuronide [extracellular] | several | - | - | 9515184
2HIBUP_Sitr | 2-hydroxy-S-ibuprofen [endoplasmic reticulum] ⇌ 2-hydroxy-S-ibuprofen [cytosol] | several | - | - | -
release of S-2-hydroxy-ibuprofen into hepatic vein | 2-hydroxy-S-ibuprofen [cytosol] ⇌ 2-hydroxy-S-ibuprofen [extracellular] | several | - | - | 9515184
oxidation of S-ibuprofen to 3-hydroxy-ibuprofen in heaptocytes | H+ + NADPH + O2 + ibuprofen-S → H2O + NADP+ + 3-hydroxy S-ibuprofen | endoplasmic reticulum | 1.14.13.-, 1.14.14.1 | CYP2C9 or CYP2C8 or CYP3A4 or CYP2C19 | 9296349, 18787056 Closed in the default model.
glucuronidation of S-3-hydroxy ibuprofen | UDP-glucuronate + 3-hydroxy S-ibuprofen → UDP + 3-hydroxy S-ibuprofen-glucuronide | endoplasmic reticulum | 2.4.1.17 | UGT2B7 or UGT1A9 or UGT1A3 | 9515184
3HIBUPGLUC_Sitr | 3-hydroxy S-ibuprofen-glucuronide [endoplasmic reticulum] ⇌ 3-hydroxy S-ibuprofen-glucuronide [cytosol] | several | - | - | -
release of 3-hydroxy S-ibuprofen-glucuronide into hepatic vein | 3-hydroxy S-ibuprofen-glucuronide [cytosol] ⇌ 3-hydroxy S-ibuprofen-glucuronide [extracellular] | several | - | - | 9515184
3HIBUP_Sitr | 3-hydroxy S-ibuprofen [endoplasmic reticulum] ⇌ 3-hydroxy S-ibuprofen [cytosol] | several | - | - | -
release of S-3-hydroxy-ibuprofen into hepatic vein | 3-hydroxy S-ibuprofen [cytosol] ⇌ 3-hydroxy S-ibuprofen [extracellular] | several | - | - | 9515184
oxidation of S-3-hydroxy ibuprofen to S-carboxy ibuprofen | O2 + 3-hydroxy S-ibuprofen → H+ + H2O + S-carboxy ibuprofen | cytosol | 1.14.13.- | CYP2C9 | 9515184, 12296989, 9296349 Closed in the default model.
release of S-carboxy ibuprofen into hepatic vein | S-carboxy ibuprofen [cytosol] ⇌ S-carboxy ibuprofen [extracellular] | several | - | - | 9515184
CARIBUP_Sitr | S-carboxy ibuprofen [cytosol] ⇌ S-carboxy ibuprofen [endoplasmic reticulum] | several | - | - | -
glucuronidation of S-carboxy ibuprofen | UDP-glucuronate + S-carboxy ibuprofen → UDP + S-carboxy ibuprofen glucuronide | endoplasmic reticulum | 2.4.1.17 | UGT2B7 or UGT1A9 or UGT1A3 | 9515184
CARIBUPGLU_Sitr | S-carboxy ibuprofen glucuronide [cytosol] ⇌ S-carboxy ibuprofen glucuronide [endoplasmic reticulum] | several | - | - | -
passive diffusion of ibuprofen_S | ibuprofen-S [extracellular] → ibuprofen-S [cytosol] | several | - | - | 20726987 Closed in the default model.
taurine conjugation of S-ibuprofen | taurine + ibuprofen-CoA-S form → CoA + H+ + taurine conjugate of S-ibuprofen | cytosol | - | - | - Closed in the default model.
release of taurine conjugate of S-ibuprofen into hepatic vein | taurine conjugate of S-ibuprofen [cytosol] → taurine conjugate of S-ibuprofen [extracellular] | several | - | - | 9515184 Closed in the default model.
IBUP_Ritr | ibuprofen-R [cytosol] → ibuprofen-R [endoplasmic reticulum] | several | - | - | - Closed in the default model.
oxidation of R-ibuprofen to 2-hydroxy-ibuprofen in heaptocytes | H+ + NADPH + O2 + ibuprofen-R → H2O + NADP+ + 2-hydroxy-R-ibuprofen | endoplasmic reticulum | 1.14.13.-, 1.14.14.1 | CYP2C9 or CYP2C8 or CYP3A4 or CYP2C19 | 9296349, 18787056 Closed in the default model.
2HIBUP_Ritr | 2-hydroxy-R-ibuprofen [endoplasmic reticulum] → 2-hydroxy-R-ibuprofen [cytosol] | several | - | - | - Closed in the default model.
release of R-2-hydroxy-ibuprofen into hepatic vein | 2-hydroxy-R-ibuprofen [cytosol] → 2-hydroxy-R-ibuprofen [extracellular] | several | - | - | 9515184 Closed in the default model.
oxidation of R-ibuprofen to 3-hydroxy-ibuprofen in heaptocytes | H+ + NADPH + O2 + ibuprofen-R → H2O + NADP+ + 3-hydroxy R-ibuprofen | endoplasmic reticulum | 1.14.13.-, 1.14.14.1 | CYP2C9 or CYP2C8 or CYP3A4 or CYP2C19 | 9296349, 18787056 Closed in the default model.
3HIBUP_Ritr | 3-hydroxy R-ibuprofen [endoplasmic reticulum] → 3-hydroxy R-ibuprofen [cytosol] | several | - | - | - Closed in the default model.
release of R-3-hydroxy-ibuprofen into hepatic vein | 3-hydroxy R-ibuprofen [cytosol] → 3-hydroxy R-ibuprofen [extracellular] | several | - | - | 9515184 Closed in the default model.
oxidation of R-3-hydroxy ibuprofen to R-carboxy ibuprofen | O2 + 3-hydroxy R-ibuprofen → H+ + H2O + R-carboxy ibuprofen | cytosol | 1.14.13.- | CYP2C9 | 9515184, 12296989, 9296349 Closed in the default model.
release of R-carboxy ibuprofen into hepatic vein | R-carboxy ibuprofen [cytosol] → R-carboxy ibuprofen [extracellular] | several | - | - | 9515184 Closed in the default model.
passive diffusion of ibuprofen_R | ibuprofen-R [extracellular] → ibuprofen-R [cytosol] | several | - | - | 20726987 Closed in the default model.
uptake of Losartan-E3174 into hepatocytes via diffusion | Losartan-E3174/ losartan-M6 [extracellular] → Losartan-E3174/ losartan-M6 [cytosol] | several | - | - | 16029066 Closed in the default model.
efflux of Losartan-N1-glucuronide into hepatic vein | Losartan-N1-glucuronide [cytosol] → Losartan-N1-glucuronide [extracellular] | several | - | - | 9918907, 16029066, 9518174, 1352222 Closed in the default model.
efflux of Losartan-M1 into hepatic vein | Losartan-M1 [cytosol] → Losartan-M1 [extracellular] | several | - | - | 9918907, 16029066, 9518174, 1352222 Closed in the default model.
efflux of Losartan-M2 into hepatic vein | Losartan-M2 [cytosol] → Losartan-M2 [extracellular] | several | - | - | 9918907, 16029066, 9518174, 1352222 Closed in the default model.
efflux of Losartan-M4 (glucuronide derivative) into hepatic vein | Losartan-M4 (glucuronide derivative) [cytosol] → Losartan-M4 (glucuronide derivative) [extracellular] | several | - | - | 9918907, 16029066, 9518174, 1352222 Closed in the default model.
efflux of Losartan-M5 into hepatic vein | Losartan-M5 [cytosol] → Losartan-M5 [extracellular] | several | - | - | 9918907, 16029066, 9518174, 1352222 Closed in the default model.
uptake of Losartan-N2-glucuronide / Losartan-M7 into hepatocytes via diffusion | Losartan-N2-glucuronide / Losartan-M7 [extracellular] → Losartan-N2-glucuronide / Losartan-M7 [cytosol] | several | - | - | 16029066 Closed in the default model.
efflux of N-desmethyl-rosuvastatin into bile | ATP [cytosol] + H2O [cytosol] + N-desmethyl-rosuvastatin [cytosol] → ADP [cytosol] + H+ [cytosol] + Pi [cytosol] + N-desmethyl-rosuvastatin [extracellular] | several | - | ABCG2 | - Closed in the default model.
oxidation of nifepine to nitropyridine metabolite in hepatocytes | NADP+ + nifedipine → H+ + NADPH + Nitropyridine metabolite of nifedipine | cytosol | - | - | 3203042, 12814972, 3609112 Closed in the default model.
exit of nitropyridine metabolite of nifedipine into portal vein | Nitropyridine metabolite of nifedipine [cytosol] → Nitropyridine metabolite of nifedipine [extracellular] | several | - | - | 3203042 Closed in the default model.
NFDNPYitr | Nitropyridine metabolite of nifedipine [cytosol] → Nitropyridine metabolite of nifedipine [endoplasmic reticulum] | several | - | - | - Closed in the default model.
demethylation of nitropyridine metabolite of nifedipine in hepatocytes | SAH + Nitropyridine metabolite of nifedipine → SAM + acid metabolite of nifedipine | endoplasmic reticulum | - | - | 3203042, 12814972, 3609112 Closed in the default model.
oxidation of acid metabolite of nifedipine in hepatocytes | H+ + NADPH + O2 + acid metabolite of nifedipine → H2O + NADP+ + hydroxy metabolite of nifedipine | endoplasmic reticulum | 1.14.13.-, 1.14.14.1 | CYP3A5 or CYP3A4 | 3203042, 12814972, 3609112
NFDOHitr | hydroxy metabolite of nifedipine [endoplasmic reticulum] ⇌ hydroxy metabolite of nifedipine [cytosol] | several | - | - | -
lactonization of hydroxy metabolite of nifedipine in hepatocytes | H+ + hydroxy metabolite of nifedipine → H2O + lactone form of nifedipine | cytosol | - | - | 3203042, 12814972, 3609112 Closed in the default model.
exit of lactone form of nifedipine into portal vein | lactone form of nifedipine [cytosol] → lactone form of nifedipine [extracellular] | several | - | - | 3203042 Closed in the default model.
exit of hydroxy metabolite of nifedipine into portal vein | hydroxy metabolite of nifedipine [cytosol] ⇌ hydroxy metabolite of nifedipine [extracellular] | several | - | - | 3203042
NFDACitr | acid metabolite of nifedipine [endoplasmic reticulum] ⇌ acid metabolite of nifedipine [cytosol] | several | - | - | -
exit of acid metabolite of nifedipine into portal vein | acid metabolite of nifedipine [cytosol] ⇌ acid metabolite of nifedipine [extracellular] | several | - | - | 3203042
efflux of pitavastatin-M3 into bile | ATP [cytosol] + H2O [cytosol] + pitavastatin-M3 [cytosol] → ADP [cytosol] + H+ [cytosol] + Pi [cytosol] + pitavastatin-M3 [extracellular] | several | - | ABCG2 | - Closed in the default model.
efflux of rosuvastatin-5S-lactone into bile | ATP [cytosol] + H2O [cytosol] + rosuvastatin-5S-lactone [cytosol] → ADP [cytosol] + H+ [cytosol] + Pi [cytosol] + rosuvastatin-5S-lactone [extracellular] | several | - | ABCG2 | - Closed in the default model.
conversion of lactone to open acid form of rosuvastatin | 2 H2O + rosuvastatin-5S-lactone → 2 H+ + rosuvastatin | cytosol | 3.1.1.81 | PON3 | 14693307, 11256847, 22108655, 11950779, 15801541 Closed in the default model.
efflux of rosuvastatin by BCRP from the enterocytes into lumen | ATP [cytosol] + H2O [cytosol] + rosuvastatin [cytosol] → ADP [cytosol] + H+ [cytosol] + Pi [cytosol] + rosuvastatin [extracellular] | several | - | ABCG2 | - Closed in the default model.
exit of rosuvastatin into hepatic vein | rosuvastatin [cytosol] ⇌ rosuvastatin [extracellular] | several | - | - | 11256847, 14693307
uptake of rosuvastatin by enterocytes | HCO3- [cytosol] + rosuvastatin [extracellular] ⇌ HCO3- [extracellular] + rosuvastatin [cytosol] | several | - | SLCO1A2 or SLCO2B1 | -
uptake of 2-hydroxy-atorvastatin-acid into hepatocytes | HCO3- [cytosol] + 2-hydroxy-atorvastatin-acid / ortho-hydroxy-atorvastatin acid [extracellular] ⇌ HCO3- [extracellular] + 2-hydroxy-atorvastatin-acid / ortho-hydroxy-atorvastatin acid [cytosol] | several | - | SLCO1B1 or SLCO2B1 | -
uptake of 2-hydroxy-atorvastatin-lactone into hepatocytes | HCO3- [cytosol] + 2-hydroxy-atorvastatin-lactone / ortho-hydroxy-atorvastatin lactone [extracellular] ⇌ HCO3- [extracellular] + 2-hydroxy-atorvastatin-lactone / ortho-hydroxy-atorvastatin lactone [cytosol] | several | - | SLCO1B1 or SLCO2B1 | -
uptake of 3-alpha-5-beta-dihydroxy pravastatin by hepatocytes | HCO3- [cytosol] + 3'-alpha,5'beta-dihydroxy-pravastatin / 3'-alpha5'beta6'beta-trihydroxy pravastatin [extracellular] ⇌ HCO3- [extracellular] + 3'-alpha,5'beta-dihydroxy-pravastatin / 3'-alpha5'beta6'beta-trihydroxy pravastatin [cytosol] | several | - | SLCO1B1 or SLCO2B1 | 17177112
uptake of 3-hydroxy pravastatin by hepatocytes | HCO3- [cytosol] + 3'-S-hydroxy-pravastatin [extracellular] ⇌ HCO3- [extracellular] + 3'-S-hydroxy-pravastatin [cytosol] | several | - | SLCO1B1 or SLCO2B1 | 17177112
uptake of 3-alpha-iso-pravastatin by hepatocytes | HCO3- [cytosol] + 3-alpha-iso-pravastatin [extracellular] ⇌ HCO3- [extracellular] + 3-alpha-iso-pravastatin [cytosol] | several | - | SLCO1B1 or SLCO2B1 | 17177112
uptake of 4-hydroxy-atorvastatin-acid into hepatocytes | HCO3- [cytosol] + 4-hydroxy-atorvastatin-acid / para-hydroxy-atorvastatin acid [extracellular] ⇌ HCO3- [extracellular] + 4-hydroxy-atorvastatin-acid / para-hydroxy-atorvastatin acid [cytosol] | several | - | SLCO1B1 or SLCO2B1 | -
uptake of 4-hydroxy-atorvastatin-lactone into hepatocytes | HCO3- [cytosol] + 4-hydroxy-atorvastatin-lactone / para-hydroxy-atorvastatin lactone [extracellular] ⇌ HCO3- [extracellular] + 4-hydroxy-atorvastatin-lactone / para-hydroxy-atorvastatin lactone [cytosol] | several | - | SLCO1B1 or SLCO2B1 | -
uptake of 6-epi-pravastatin by hepatocytes | HCO3- [cytosol] + 6-epipravastatin [extracellular] ⇌ HCO3- [extracellular] + 6-epipravastatin [cytosol] | several | - | SLCO1B1 or SLCO2B1 | 17177112
uptake of atorvastatin by enterocytes | HCO3- [cytosol] + atorvastatin-acid [extracellular] ⇌ HCO3- [extracellular] + atorvastatin-acid [cytosol] | several | - | SLCO2B1 | -
uptake of atorvastatin-lactone into hepatocytes | HCO3- [cytosol] + atorvastatin-lactone [extracellular] ⇌ HCO3- [extracellular] + atorvastatin-lactone [cytosol] | several | - | SLCO1B1 or SLCO2B1 | -
uptake of fluvastatin by enterocytes | HCO3- [cytosol] + fluvastatin [extracellular] ⇌ HCO3- [extracellular] + fluvastatin [cytosol] | several | - | SLCO2B1 | -
uptake of pitavastatin by enterocytes | HCO3- [cytosol] + pitavastatin [extracellular] ⇌ HCO3- [extracellular] + pitavastatin [cytosol] | several | - | SLCO1A2 or SLCO2B1 | -
uptake of pravastatin by enterocytes | HCO3- [cytosol] + pravastatin [extracellular] ⇌ HCO3- [extracellular] + pravastatin [cytosol] | several | - | SLCO2B1 | 12724351
isomerization of pravastatin to 3-alpha-iso-pravastatin in hepatocytes | pravastatin → 3-alpha-iso-pravastatin | cytosol | - | - | 9929499, 1680649, 11192473, 9804052 Closed in the default model.
efflux of 3-alpha-iso-pravastatin into bile | ATP [cytosol] + H2O [cytosol] + 3-alpha-iso-pravastatin [cytosol] → ADP [cytosol] + H+ [cytosol] + Pi [cytosol] + 3-alpha-iso-pravastatin [extracellular] | several | - | ABCC2 or ABCB11 or ABCG2 | 16714062, 17177112 Closed in the default model.